295405.11 (emmamglass/PATHGENN): Nitrogen metabolism
Organism: Bacteroides fragilis YCH46
7 reactions and 15 genes.
The model file names no subsystems; reactions are grouped by the subsystem or pathway that their identifiers have in BiGG, VMH, KEGG or MetaCyc, so a group may be only a fragment of its pathway.
Gene identifiers with a prefix, such as bfr:BF0420, appear to be sequence matches in KEGG and can belong to other species.

reaction | equation | compartment | EC | gene rule | PMID
rxn03978_c: ammonia:ferricytochrome-c oxidoreductase | NH3 + 6 Cytochrome c3+ + 2 H2O ⇌ Nitrite + 6 Cytochrome c2+ + 7 H+ | cytosol | 1.7.2.2 | bfr:BF0420 or bfr:BF0419 or dak:DaAHT2_0048 | -
rxn14028_c: ammonium-hydroxide:NADP+ oxidoreductase | 3 NADH + 4 H+ + Nitrite → NH4OH + H2O + 3 NAD | cytosol | 1.7.1.4 | tma:TM0754 or dal:Dalk_2354 | -
rxn14250_c: ethylnitronate:oxygen 2-oxidoreductase (nitrite-forming) | Ethylnitronate + O2 + H+ + FMNH2 ⇌ H2O + FMN + Acetaldehyde + Nitrite | cytosol | 1.13.12.16 | bao:BAMF_2926 | -
rxn06874_c: reduced ferredoxin:dinitrogen oxidoreductase (ATP-hydrolysing) | N2 + 16 H2O + 16 ATP + 8 Reducedferredoxin ⇌ H2 + 16 ADP + 16 Phosphate + 2 NH3 + 6 H+ + 8 Oxidizedferredoxin | cytosol | 1.18.6.1 | cki:Calkr_1798 or kor:AWR26_13280 | -
rxn01016_c: ATP:carbamate phosphotransferase | Carbamate + ATP ⇌ ADP + Carbamoylphosphate | cytosol | 2.7.2.2 | bfr:BF4035 or cfd:CFNIH1_10935 or bfr:BF2635 or bfr:BF2636 or haxi:HAALTHF_04080n | -
rxn27936_c: Hydroxylamine Reductase (Nadh) | Hydroxylamine + NADH + 2 H+ → H2O + NAD + NH3 | cytosol | 1.7.1.10, 1.7.99.1 | metc:MTCT_1320 or bfr:BF2147 | -
rxn00569_c: Nitrite Reductase (Nad(P)H) | 2 H2O + 3 NADP + NH3 → 3 NADPH + 4 H+ + Nitrite | cytosol | 1.7.1.4 | - | -